One subsystem of AGORA2 Streptococcus mutans G123, a genome-scale metabolic model of Streptococcus mutans G123, version 2.01: 7 reactions and 10 genes.

1. aconitase (half-reaction A, Citrate hydro-lyase), EC 4.2.1.3
   Citrate <=> cis-Aconitate + Water  (cytosol)
   Genes: (SMU61_RS04775 or WP_002277920.1) and unknown gene

2. aconitase (half-reaction B, Isocitrate hydro-lyase), EC 4.2.1.3
   cis-Aconitate + Water <=> Isocitrate  (cytosol)
   Genes: (SMU61_RS04775 or WP_002277920.1) and unknown gene

3. Isocitrate Dehydrogenase (NADP), EC 1.1.1.42
   Isocitrate + Nicotinamide adenine dinucleotide phosphate => 2-Oxoglutarate + Carbon dioxide + Nicotinamide adenine dinucleotide phosphate - reduced  (cytosol)
   Genes: 857134.3.960_7.peg

4. Citrate Lyase, EC 4.1.3.6
   Citrate => Acetate + Oxaloacetate  (cytosol)
   Genes: SMU61_RS04745 or SMU61_RS04750 or SMU61_RS04740

5. ITP oxaloacetate carboxy lyase adding ITP phosphoenolpyruvate forming, irreversible
   ITP(3-) + Oxaloacetate => Carbon dioxide + IDP(3-) + Phosphoenolpyruvate  (cytosol)
   Genes: SMU61_RS08260 or WP_002277386.1

6. Oxaloacetate synthase, reversible, EC 2.3.3.1, 2.3.3.3, 4.1.3.7
   Citrate + Coenzyme A + proton <=> Acetyl-CoA + Water + Oxaloacetate  (cytosol)
   Genes: 857134.3.959.peg

7. phosphoenolpyruvate carboxykinase, EC 4.1.1.49
   ATP + Oxaloacetate => ADP + Carbon dioxide + Phosphoenolpyruvate  (cytosol)
   Genes: SMU61_RS01055

Subsystem: Citric acid cycle